Ubiquinone and other terpenoid-quinone biosynthesis in Corynebacterium glutamicum ATCC 13032
Subsystem of KBase model GCF_000011325.1, a genome-scale metabolic model of Corynebacterium glutamicum ATCC 13032. It holds 16 reactions and 8 genes.
The model file names no subsystems; reactions are grouped by the subsystem or pathway that their identifiers have in BiGG, VMH, KEGG or MetaCyc, so a group may be only a fragment of its pathway.

- 2-Oxoglutarate + L-Tyrosine <=> L-Glutamate + p-hydroxyphenylpyruvate in the cytosol. L-Tyrosine:2-oxoglutarate aminotransferase (EC 2.6.1.1, 2.6.1.5, 2.6.1.57), encoded by CGL_RS10425 [NCgl2020] and hisC [NCgl0215].
- O2 + p-hydroxyphenylpyruvate <=> CO2 + Homogentisate in the cytosol. 4-Hydroxyphenylpyruvate:oxygen oxidoreductase (hydroxylating,decarboxylating) (EC 1.13.11.27), encoded by qsuB [NCgl0407].
- Chorismate <=> Isochorismate in the cytosol. Chorismate hydroxymutase (EC 5.4.4.2, 5.4.99.6), encoded by CGL_RS06430 [NCgl1243].
- 2-Oxoglutarate + H+ + Isochorismate => CO2 + 2-Succinyl-5-enolpyruvyl-6-hydroxy-3-cyclohexene-1-carboxylate in the cytosol. 2-succinyl-5-enolpyruvyl-6-hydroxy-3-cyclohexene-1-carboxylate synthase (EC 2.2.1.9), encoded by menD [NCgl0450].
- 2-Succinyl-5-enolpyruvyl-6-hydroxy-3-cyclohexene-1-carboxylate => Pyruvate + SHCHC in the cytosol. 2-succinyl-6-hydroxy-2,4-cyclohexadiene-1-carboxylate synthase (EC 4.2.99.20), no gene assigned.
- SHCHC => H2O + Succinylbenzoate in the cytosol. (1R,6R)-6-hydroxy-2-succinylcyclohexa-2,4-diene-1-carboxylate hydrolyase (2-succinylbenzoate-forming) (EC 4.2.1.113), encoded by CGL_RS02365 [NCgl0449].
- ATP + CoA + Succinylbenzoate => PPi + AMP + H+ + Succinylbenzoyl-CoA in the cytosol. O-Succinylbenzoate:CoA ligase (AMP-forming) (EC 6.2.1.26), encoded by menE [NCgl0435].
- Succinylbenzoyl-CoA => CoA + 1-4-Dihydroxy-2-naphthoate in the cytosol. O-Succinylbenzoyl-CoA 1,4-dihydroxy-2-naphthoate-lyase (EC 4.1.3.36), encoded by CGL_RS02350 [NCgl0446].
- H+ + Succinylbenzoyl-CoA => H2O + 1,4-Dihydroxy-2-naphthoyl-CoA in the cytosol. 4-(2-carboxyphenyl)-4-oxobutanoyl-CoA dehydratase (cyclizing) (EC 4.1.3.36), encoded by CGL_RS02350 [NCgl0446].
- S-Adenosyl-L-methionine + 2-Octaprenyl-6-methoxy-1,4-benzoquinone => S-Adenosyl-homocysteine + H+ + 2-Octaprenyl-3-methyl-6-methoxy-1,4-benzoquinone in the cytosol. rxn03397_c0 (EC 2.1.1.201), no gene assigned.
- NADPH + O2 + H+ + 2-Octaprenyl-3-methyl-6-methoxy-1,4-benzoquinone => H2O + NADP + 2-Octaprenyl-3-methyl-5-hydroxy-6-methoxy-1,4-benzoquinone in the cytosol. 2-Octaprenyl-3-methyl-6-methoxy-1,4-benzoquinone ,NADPH2:oxygen oxidoreductase (EC 1.14.13.-), no gene assigned.
- S-Adenosyl-L-methionine + 2-Octaprenyl-3-methyl-5-hydroxy-6-methoxy-1,4-benzoquinone => S-Adenosyl-homocysteine + H+ + Ubiquinone-8 in the cytosol. 3-demethylubiquinone-9 3-o-methyltransferase (EC 2.1.1.64), no gene assigned.
- Chorismate => Pyruvate + 4-Hydroxybenzoate in the cytosol. chorismate pyruvate-lyase (4-hydroxybenzoate-forming) (EC 4.1.3.40), no gene assigned.
- 4-Hydroxybenzoate + Farnesylfarnesylgeraniol => PPi + H+ + 3-Octaprenyl-4-hydroxybenzoate in the cytosol. all-trans-octaprenyl-diphosphate:4-hydroxybenzoate 3-octaprenyltransferase (EC 2.5.1.-, 2.5.1.39), no gene assigned.
- H+ + 3-Octaprenyl-4-hydroxybenzoate => CO2 + 2-Octaprenylphenol in the cytosol. 3-octaprenyl-4-hydroxybenzoate carboxy-lyase (EC 4.1.1.-), no gene assigned.
- S-Adenosyl-L-methionine + 2-Octaprenyl-6-hydroxyphenol => S-Adenosyl-homocysteine + H+ + 2-Octaprenyl-6-methoxyphenol in the cytosol. S-adenosyl-L-methionine:3-(all-trans-octaprenyl)benzene-1,2-diol 2-O-methyltransferase (EC 2.1.1.222), no gene assigned.